One subsystem of Cola (uditakankananonononono/mega27-02-virtual-cell), a genome-scale metabolic model of an organism or community that the file does not name: 7 reactions and 5 genes.
The model file names no subsystems; reactions are grouped by the subsystem or pathway that their identifiers have in BiGG, VMH, KEGG or MetaCyc, so a group may be only a fragment of its pathway.

reaction | equation | compartment | EC | gene rule | PMID
A6PAG | ATP + D-Galactose → ADP + D-Galactose 6-phosphate + H+ | cytosol | - | - | -
CD6P | CTP + D-Fructose 6-phosphate → CDP + D-Fructose 1,6-bisphosphate + H+ | cytosol | - | Echvi_2380 | -
D Fructose 1 phosphate D glyceraldehyde 3 phosphate lyase | D-Fructose 1-phosphate ⇌ Dihydroxyacetone phosphate + D-Glyceraldehyde | cytosol | 4.1.2.13 | Echvi_0155 | -
ID6P | D-Fructose 6-phosphate + ITP → D-Fructose 1,6-bisphosphate + H+ + IDP | cytosol | - | Echvi_2380 | -
Mannose 1 phosphate guanylyltransferase | GTP + H+ + D-Mannose 1-phosphate → GDP-D-mannose + Diphosphate | cytosol | 2.7.7.13 | Echvi_0164 or Echvi_4408 | -
D sorbitol dehydrogenase  D fructose producing | NAD+ + D-Sorbitol → D-Fructose + H+ + NADH | cytosol | 1.1.1.14, 1.1.1.15 | Echvi_4558 | -
UTP:D-fructose-6-phosphate 1-phosphotransferase EC:2.7.1.11 | D-Fructose 6-phosphate + UTP → D-Fructose 1,6-bisphosphate + H+ + UDP | cytosol | - | Echvi_2380 | -

Genes: Echvi_2380, Echvi_0155, Echvi_0164, Echvi_4408, Echvi_4558

Subsystem: Fructose and mannose metabolism